# Metabolic pathways - Dinoponera quadriceps (part 6 of 8)
KEGG pathway dqu01100
Organism: Dinoponera quadriceps (Eukaryotes > Animals > Insects > Hymenoptera)
Genes are placed on KEGG's reference pathway by orthology. The organism may not use every step.

Further reactions:
dATP <=> dADP. dATP + Pyruvate <=> dADP + Phosphoenolpyruvate (R01138, EC 2.7.1.40). Catalysed by pyruvate kinase: 106741460.
dADP <=> dAMP. ATP + dAMP <=> ADP + dADP (R01547, EC 2.7.4.3). Catalysed by adenylate kinase: Ak1, Ak2, 106748839; adenylate kinase: Ak6.
dAMP <=> Deoxyadenosine. dAMP + H2O <=> Deoxyadenosine + Orthophosphate (R02088, EC 3.1.3.5, 3.1.3.89). Catalysed by 5'-nucleotidase: Nt5b; 5'-deoxynucleotidase: 106743071; 5'-nucleotidase: 106745917.
Deoxyadenosine <=> Deoxyinosine. Deoxyadenosine + H2O <=> Deoxyinosine + Ammonia (R02556, EC 3.5.4.4). Catalysed by adenosine deaminase CECR1: 106747343.
Deoxyadenosine <=> Adenine. Deoxyadenosine + Orthophosphate <=> Adenine + 2-Deoxy-D-ribose 1-phosphate (R02557, EC 2.4.2.1). Catalysed by purine-nucleoside phosphorylase: 106745069.
dAMP <=> Deoxyadenosine. ATP + Deoxyadenosine <=> ADP + dAMP (R02089, EC 2.7.1.145). Catalysed by deoxynucleoside kinase: 106741152, dnk.
Sulfite <=> Sulfate. Sulfite + Oxygen + H2O <=> Sulfate + Hydrogen peroxide (R00533, EC 1.8.3.1). Catalysed by sulfite oxidase: shop (106746397).
Hydrogen sulfide <=> S-Sulfanylglutathione. Hydrogen sulfide + Glutathione + Quinone <=> S-Sulfanylglutathione + Hydroquinone (R11929, EC 1.8.5.8). Catalysed by eukaryotic sulfide quinone oxidoreductase: Sqor (106742065).
S-Sulfanylglutathione <=> Sulfite. S-Sulfanylglutathione + Oxygen + H2O <=> Glutathione + Sulfite (R08678, EC 1.13.11.18). Catalysed by sulfur dioxygenase: 106749931, sprt (106751133).
Cob(I)yrinate a,c diamide <=> Adenosyl cobyrinate a,c diamide. Cob(I)yrinate a,c diamide + ATP <=> Adenosyl cobyrinate a,c diamide + Triphosphate (R05220, EC 2.5.1.17). Catalysed by cob(I)alamin adenosyltransferase: 106741372.
1-(5'-Phosphoribosyl)-5-amino-4-imidazolecarboxamide <=> 5-Amino-4-imidazolecarboxyamide. 1-(5'-Phosphoribosyl)-5-amino-4-imidazolecarboxamide + Diphosphate <=> 5-Amino-4-imidazolecarboxyamide + 5-Phospho-alpha-D-ribose 1-diphosphate (R04378, EC 2.4.2.7). Catalysed by adenine phosphoribosyltransferase: Aprt.
Hypoxanthine <=> Deoxyinosine. Deoxyinosine + Orthophosphate <=> Hypoxanthine + 2-Deoxy-D-ribose 1-phosphate (R02748, EC 2.4.2.1). Catalysed by purine-nucleoside phosphorylase: 106745069.
IMP <=> GMP. IMP + Ammonia + NADP+ <=> GMP + NADPH + H+ (R01134, EC 1.7.1.7). Catalysed by GMP reductase: 106750609.
Dimethylallyl diphosphate <=> tRNA containing 6-isopentenyladenosine. Dimethylallyl diphosphate + tRNA adenine <=> Diphosphate + tRNA containing 6-isopentenyladenosine (R01122, EC 2.5.1.75). Catalysed by tRNA dimethylallyltransferase: 106743363.
3-Methyl-2-oxobutanoic acid <=> [Dihydrolipoyllysine-residue (2-methylpropanoyl)transferase] S-(2-methylpropanoyl)dihydrolipoyllysine. 3-Methyl-2-oxobutanoic acid + Enzyme N6-(lipoyl)lysine <=> [Dihydrolipoyllysine-residue (2-methylpropanoyl)transferase] S-(2-methylpropanoyl)dihydrolipoyllysine + CO2 (R01701, EC 1.2.4.4). Catalysed by 2-oxoisovalerate dehydrogenase E1 component subunit alpha: BckdhA; 2-oxoisovalerate dehydrogenase E1 component subunit beta: BckdhB.
2-Oxobutanoate <=> 2-(alpha-Hydroxypropyl)thiamine diphosphate. 2-Oxobutanoate + Thiamin diphosphate <=> 2-(alpha-Hydroxypropyl)thiamine diphosphate + CO2 (R10996, EC 1.2.4.4). Catalysed by 2-oxoisovalerate dehydrogenase E1 component subunit alpha: BckdhA; 2-oxoisovalerate dehydrogenase E1 component subunit beta: BckdhB.
2-(alpha-Hydroxypropyl)thiamine diphosphate <=> Enzyme N6-(S-propyldihydrolipoyl)lysine. 2-(alpha-Hydroxypropyl)thiamine diphosphate + Enzyme N6-(lipoyl)lysine <=> Enzyme N6-(S-propyldihydrolipoyl)lysine + Thiamin diphosphate (R10997, EC 1.2.4.4). Catalysed by 2-oxoisovalerate dehydrogenase E1 component subunit alpha: BckdhA; 2-oxoisovalerate dehydrogenase E1 component subunit beta: BckdhB.
(S)-3-Methyl-2-oxopentanoic acid <=> [Dihydrolipoyllysine-residue (2-methylpropanoyl)transferase] S-(2-methylbutanoyl)dihydrolipoyllysine. (S)-3-Methyl-2-oxopentanoic acid + Enzyme N6-(lipoyl)lysine <=> [Dihydrolipoyllysine-residue (2-methylpropanoyl)transferase] S-(2-methylbutanoyl)dihydrolipoyllysine + CO2 (R04225, EC 1.2.4.4). Catalysed by 2-oxoisovalerate dehydrogenase E1 component subunit alpha: BckdhA; 2-oxoisovalerate dehydrogenase E1 component subunit beta: BckdhB.
(S)-2-Methylbutanoyl-CoA <=> [Dihydrolipoyllysine-residue (2-methylpropanoyl)transferase] S-(2-methylbutanoyl)dihydrolipoyllysine. (S)-2-Methylbutanoyl-CoA + Enzyme N6-(dihydrolipoyl)lysine <=> CoA + [Dihydrolipoyllysine-residue (2-methylpropanoyl)transferase] S-(2-methylbutanoyl)dihydrolipoyllysine (R03174, EC 2.3.1.168). Catalysed by 2-oxoisovalerate dehydrogenase E2 component (dihydrolipoyl transacylase): Dbct.
D-Fructose <=> D-Fructose 6-phosphate. ATP + D-Fructose <=> ADP + D-Fructose 6-phosphate (R00760, EC 2.7.1.1). Catalysed by hexokinase: 106744817, Hex-A.
D-Fructose <=> D-Fructose 1-phosphate. ATP + D-Fructose <=> ADP + D-Fructose 1-phosphate (R00866, EC 2.7.1.3). Catalysed by ketohexokinase: 106750649.
D-Fructose 1-phosphate <=> Glycerone phosphate. D-Fructose 1-phosphate <=> Glycerone phosphate + D-Glyceraldehyde (R02568, EC 4.1.2.13). Catalysed by fructose-bisphosphate aldolase, class I: Ald1.
alpha-D-Glucose <=> beta-D-Glucose (R01602, EC 5.1.3.3). Catalysed by aldose 1-epimerase: 106744278, 106748082, 106751058.
beta-D-Glucose <=> beta-D-Glucose 6-phosphate. ATP + beta-D-Glucose <=> ADP + beta-D-Glucose 6-phosphate (R01600, EC 2.7.1.1). Catalysed by hexokinase: 106744817, Hex-A.
beta-D-Glucose <=> beta-D-Glucose 6-phosphate. beta-D-Glucose + ADP <=> beta-D-Glucose 6-phosphate + AMP (R09086, EC 2.7.1.147). Catalysed by ADP-dependent glucokinase: 106741608.
CMP <=> Cytidine. CMP + H2O <=> Cytidine + Orthophosphate (R00511, EC 3.1.3.5, 3.1.3.91). Catalysed by 5'-nucleotidase: Nt5b; 5'-nucleotidase: 106745917; 7-methylguanosine nucleotidase: cN-IIIB (106741597).
Cytidine <=> Uridine. Cytidine + H2O <=> Uridine + Ammonia (R01878, EC 3.5.4.5). Catalysed by cytidine deaminase: 106747693.
Uracil <=> Pseudouridine 5'-phosphate. Uracil + D-Ribose 5-phosphate <=> Pseudouridine 5'-phosphate + H2O (R01055, EC 4.2.1.70). Catalysed by pseudouridylate synthase / pseudouridine kinase: 106742264.
CMP <=> Cytidine. ATP + Cytidine <=> ADP + CMP (R00513, EC 2.7.1.48). Catalysed by uridine kinase: l(2)k01209 (106744403), Uck (106749881).
CMP <=> Cytidine. UTP + Cytidine <=> UDP + CMP (R00516). Catalysed by uridine kinase: l(2)k01209, Uck.
CMP <=> Cytidine. GTP + Cytidine <=> GDP + CMP (R00517, EC 2.7.1.48). Catalysed by uridine kinase: l(2)k01209, Uck.
CMP <=> Cytidine. dATP + Cytidine <=> dADP + CMP (R01548). Catalysed by uridine kinase: l(2)k01209, Uck.
CMP <=> Cytidine. dGTP + Cytidine <=> dGDP + CMP (R02091). Catalysed by uridine kinase: l(2)k01209, Uck.
CMP <=> Cytidine. dCTP + Cytidine <=> dCDP + CMP (R02371). Catalysed by uridine kinase: l(2)k01209, Uck.
CMP <=> Cytidine. dUTP + Cytidine <=> dUDP + CMP (R02372). Catalysed by uridine kinase: l(2)k01209, Uck.
CDP <=> CMP. ATP + CMP <=> ADP + CDP (R00512, EC 2.7.4.14). Catalysed by UMP-CMP kinase: Dak1.
dUDP <=> dUMP. ATP + dUMP <=> ADP + dUDP (R02098, EC 2.7.4.9). Catalysed by dTMP kinase: 106745509.
dUMP <=> dCMP. dCMP + H2O <=> dUMP + Ammonia (R01663, EC 3.5.4.12). Catalysed by dCMP deaminase: 106744760, 106746324.
L-Serine <=> L-Cysteine. L-Serine + Hydrogen sulfide <=> L-Cysteine + H2O (R00891, EC 4.2.1.22). Catalysed by cystathionine beta-synthase: Cbs.
L-Serine <=> 5,10-Methylenetetrahydromethanopterin. L-Serine + 5,6,7,8-Tetrahydromethanopterin <=> 5,10-Methylenetetrahydromethanopterin + Glycine + H2O (R09099, EC 2.1.2.1). Catalysed by glycine hydroxymethyltransferase: Shmt.
UDP-N-acetyl-alpha-D-glucosamine <=> Chitin. UDP-N-acetyl-alpha-D-glucosamine + Chitin <=> UDP + Chitin (R02335, EC 2.4.1.16). Catalysed by chitin synthase: 106742417, kkv (106742874).
Chitin <=> N-Acetyl-D-glucosamine. Chitin + H2O <=> N-Acetyl-D-glucosamine + Chitin (R01206, EC 3.2.1.14). Catalysed by chitinase: 106743272, Cht7 (106743362), Idgf4 (106744466), 106745546, 106745554, 106746636, 106747554, 106747623, 106752232.
Chitin <=> Chitobiose. Chitin + H2O <=> Chitobiose + Chitin (R02334, EC 3.2.1.14). Catalysed by chitinase: 106743272, Cht7, Idgf4, 106745546, 106745554, 106746636, 106747554, 106747623, 106752232.
Chitobiose <=> N-Acetyl-D-glucosamine. Chitobiose + H2O <=> 2 N-Acetyl-D-glucosamine (R00022, EC 3.2.1.52). Catalysed by hexosaminidase: 106746027, Hexo1.
Uroporphyrinogen I <=> Coproporphyrinogen I. Uroporphyrinogen I <=> Coproporphyrinogen I + 4 CO2 (R04972, EC 4.1.1.37). Catalysed by uroporphyrinogen decarboxylase: Urod.
Heme <=> Cytochrome c. Cytochrome c <=> Apocytochrome c + Heme (R02480, EC 4.4.1.17). Catalysed by cytochrome c heme-lyase: Cchl (106749061).
Heme <=> Heme O. Heme + H2O + trans,trans-Farnesyl diphosphate <=> Heme O + Diphosphate (R07411, EC 2.5.1.141). Catalysed by heme o synthase: Cox10 (106745671).
Heme O <=> Heme A. Heme O + H2O + 2 Acceptor <=> Heme A + 2 Reduced acceptor (R07412, EC 1.17.99.9). Catalysed by heme a synthase: 106751573.
L-Proline <=> Hydroxyproline. L-Proline + 2-Oxoglutarate + Oxygen <=> Hydroxyproline + Succinate + CO2 (R01252, EC 1.14.11.2). Catalysed by prolyl 4-hydroxylase: PH4alphaEFB (106744675), 106747809.
Hydroxyproline <=> L-1-Pyrroline-3-hydroxy-5-carboxylate. Hydroxyproline + NAD+ <=> L-1-Pyrroline-3-hydroxy-5-carboxylate + NADH + H+ (R03291, EC 1.5.1.2). Catalysed by pyrroline-5-carboxylate reductase: P5cr, 106744678.
Hydroxyproline <=> L-1-Pyrroline-3-hydroxy-5-carboxylate. Hydroxyproline + NADP+ <=> L-1-Pyrroline-3-hydroxy-5-carboxylate + NADPH + H+ (R03293, EC 1.5.1.2). Catalysed by pyrroline-5-carboxylate reductase: P5cr, 106744678.
alpha-D-Ribose 1-phosphate <=> D-Ribose 5-phosphate (R01057, EC 5.4.2.2, 5.4.2.7). Catalysed by phosphoglucomutase: Pgm1; phosphoglucomutase / phosphopentomutase: Pgm2a.
UMP <=> Uridine. UMP + H2O <=> Uridine + Orthophosphate (R00963, EC 3.1.3.5). Catalysed by 5'-nucleotidase: Nt5b; 5'-nucleotidase: 106745917.
UMP <=> Uridine. UTP + Uridine <=> UDP + UMP (R00967). Catalysed by uridine kinase: l(2)k01209, Uck.
UMP <=> Uridine. GTP + Uridine <=> GDP + UMP (R00968, EC 2.7.1.48). Catalysed by uridine kinase: l(2)k01209, Uck.
UMP <=> Uridine. ITP + Uridine <=> IDP + UMP (R00970). Catalysed by uridine kinase: l(2)k01209, Uck.
UMP <=> Uridine. dGTP + Uridine <=> dGDP + UMP (R01880). Catalysed by uridine kinase: l(2)k01209, Uck.
UMP <=> Uridine. dTTP + Uridine <=> dTDP + UMP (R02097). Catalysed by uridine kinase: l(2)k01209, Uck.
UMP <=> Uridine. dCTP + Uridine <=> dCDP + UMP (R02327). Catalysed by uridine kinase: l(2)k01209, Uck.
UMP <=> Uridine. dUTP + Uridine <=> dUDP + UMP (R02332). Catalysed by uridine kinase: l(2)k01209, Uck.
Riboflavin <=> FMN. FMN + H2O <=> Riboflavin + Orthophosphate (R00548, EC 3.1.3.2). Catalysed by low molecular weight phosphotyrosine protein phosphatase: 106744397, 106744399; lysosomal acid phosphatase: Acph-1 (106747861), 106748952, 106749955.
Thiamin diphosphate <=> Thiamin monophosphate. Thiamin diphosphate + H2O <=> Thiamin monophosphate + Orthophosphate (R00615, EC 3.6.1.15). Catalysed by nucleoside-triphosphatase: 106747275.
Thiamin diphosphate <=> Thiamin triphosphate. Thiamin diphosphate + ADP <=> Thiamin triphosphate + AMP (R11319, EC 2.7.4.3). Catalysed by adenylate kinase: Ak1, Ak2, 106748839.
1-Phosphatidyl-D-myo-inositol <=> Inositol 1-phosphate. 1-Phosphatidyl-D-myo-inositol + H2O <=> Inositol 1-phosphate + 1,2-Diacyl-sn-glycerol (R03332, EC 3.1.4.11). Catalysed by phosphatidylinositol phospholipase C, gamma-1: sl; phosphatidylinositol phospholipase C, beta: 106740960, 106744037, 106751003; phosphatidylinositol phospholipase C, epsilon: 106741309.
Inositol 1-phosphate <=> myo-Inositol. Inositol 1-phosphate + H2O <=> myo-Inositol + Orthophosphate (R01185, EC 3.1.3.25). Catalysed by myo-inositol-1(or 4)-monophosphatase: 106749657, 106749658, 106752140.
myo-Inositol <=> 2,4,6/3,5-Pentahydroxycyclohexanone. myo-Inositol + NAD+ <=> 2,4,6/3,5-Pentahydroxycyclohexanone + NADH + H+ (R01183, EC 1.1.1.18). Catalysed by myo-inositol 2-dehydrogenase / D-chiro-inositol 1-dehydrogenase: 106750320.
myo-Inositol + CDP-diacylglycerol <=> 1-Phosphatidyl-D-myo-inositol. CDP-diacylglycerol + myo-Inositol <=> CMP + 1-Phosphatidyl-D-myo-inositol (R01802, EC 2.7.8.11). Catalysed by CDP-diacylglycerol--inositol 3-phosphatidyltransferase: Pis (106749355).
1-Phosphatidyl-D-myo-inositol <=> 1-Phosphatidyl-1D-myo-inositol 3-phosphate. ATP + 1-Phosphatidyl-D-myo-inositol <=> ADP + 1-Phosphatidyl-1D-myo-inositol 3-phosphate (R03362, EC 2.7.1.137, 2.7.1.154). Catalysed by phosphatidylinositol 3-kinase: Pi3K59F (106745184); phosphatidylinositol-4-phosphate 3-kinase: Pi3K68D (106750598).
1-Phosphatidyl-D-myo-inositol <=> 1-Phosphatidyl-1D-myo-inositol 3-phosphate. 1-Phosphatidyl-1D-myo-inositol 3-phosphate + H2O <=> 1-Phosphatidyl-D-myo-inositol + Orthophosphate (R03363, EC 3.1.3.67). Catalysed by phosphatidylinositol-3,4,5-trisphosphate 3-phosphatase and dual-specificity protein phosphatase PTEN: Pten (106748504).
1-Phosphatidyl-D-myo-inositol <=> 1-Phosphatidyl-1D-myo-inositol 4-phosphate. 1-Phosphatidyl-1D-myo-inositol 4-phosphate + H2O <=> 1-Phosphatidyl-D-myo-inositol + Orthophosphate (R11680, EC 3.1.3.-). Catalysed by phosphatidylinositol 4-phosphatase: Sac1 (106746261); phosphatidylinositol 4-phosphatase: sp3 (106750276).
1-Phosphatidyl-1D-myo-inositol 4-phosphate <=> 1-Phosphatidyl-D-myo-inositol 4,5-bisphosphate. 1-Phosphatidyl-D-myo-inositol 4,5-bisphosphate + H2O <=> 1-Phosphatidyl-1D-myo-inositol 4-phosphate + Orthophosphate (R04404, EC 3.1.3.36). Catalysed by inositol polyphosphate 5-phosphatase INPP5B/F: Ocrl (106746699); inositol polyphosphate 5-phosphatase INPP5E: INPP5E (106748598); synaptojanin: Synj (106747757).
1-Phosphatidyl-1D-myo-inositol 4-phosphate <=> 1-Phosphatidyl-1D-myo-inositol 3,4-bisphosphate. ATP + 1-Phosphatidyl-1D-myo-inositol 4-phosphate <=> ADP + 1-Phosphatidyl-1D-myo-inositol 3,4-bisphosphate (R05795, EC 2.7.1.154). Catalysed by phosphatidylinositol-4-phosphate 3-kinase: Pi3K68D.
(GlcN)1 (Ino(acyl)-P)1 (Man)3 (EtN)1 (P)1 <=> (GlcN)1 (Ino(acyl)-P)1 (Man)4 (EtN)1 (P)1. Dolichyl phosphate D-mannose + G00149 <=> Dolichyl phosphate + G00140 (R07129, EC 2.4.1.-). Catalysed by GPI mannosyltransferase 4: PIG-Z (106743429).
(GlcN)1 (Ino(acyl)-P)1 (Man)4 (EtN)1 (P)1 <=> (GlcN)1 (Ino(acyl)-P)1 (Man)4 (EtN)2 (P)2. Phosphatidylethanolamine + G00140 <=> 1,2-Diacyl-sn-glycerol + G00141 (R05923, EC 2.7.-.-). Catalysed by GPI ethanolamine phosphate transferase 2/3 subunit F: PIG-F; GPI ethanolamine phosphate transferase 3 subunit O: PIG-O.
(GlcN)1 (Ino(acyl)-P)1 (Man)4 (EtN)2 (P)2 <=> (GlcN)1 (Ino(acyl)-P)1 (Man)4 (EtN)3 (P)3. Phosphatidylethanolamine + G00141 <=> 1,2-Diacyl-sn-glycerol + G00151 (R05924, EC 2.7.-.-). Catalysed by GPI ethanolamine phosphate transferase 2/3 subunit F: PIG-F; ethanolamine phosphate transferase 2 subunit G: PIG-G.
2-Polyprenyl-6-methoxy-1,4-benzoquinone <=> 2-Polyprenyl-3-methyl-6-methoxy-1,4-benzoquinone. 2-Polyprenyl-6-methoxy-1,4-benzoquinone + S-Adenosyl-L-methionine <=> 2-Polyprenyl-3-methyl-6-methoxy-1,4-benzoquinone + S-Adenosyl-L-homocysteine (R08774). Catalysed by 2-methoxy-6-polyprenyl-1,4-benzoquinol methylase: Coq5.
2-Polyprenyl-3-methyl-6-methoxy-1,4-benzoquinone <=> 2-Polyprenyl-3-methyl-5-hydroxy-6-methoxy-1,4-benzoquinone. 2-Polyprenyl-3-methyl-6-methoxy-1,4-benzoquinone + Reduced acceptor + Oxygen <=> 2-Polyprenyl-3-methyl-5-hydroxy-6-methoxy-1,4-benzoquinone + Acceptor + H2O (R08775, EC 1.14.13.-). Catalysed by 3-demethoxyubiquinol 3-hydroxylase: Coq7.
L-Homocysteine <=> L-Methionine. S-Methyl-L-methionine + L-Homocysteine <=> 2 L-Methionine (R11063, EC 2.1.1.10). Catalysed by homocysteine S-methyltransferase: 106742437, 106742438, 106742439, 106742440, 106742441, 106742442, 106742443, 106742446, 106742447, 106742448, 106742449, 106742450, 106742478, 106742482, 106742494, 106742495.
Sucrose <=> D-Glucose + D-Fructose. Sucrose + H2O <=> D-Fructose + D-Glucose (R00801, EC 3.2.1.20). Catalysed by alpha-glucosidase: Hbg2 (106741757), 106747872; lysosomal alpha-glucosidase: 106748183.
alpha,alpha-Trehalose <=> D-Glucose. alpha,alpha-Trehalose + H2O <=> 2 D-Glucose (R00010, EC 3.2.1.28). Catalysed by alpha,alpha-trehalase: 106746480, 106748129.
UDP-glucose <=> alpha,alpha'-Trehalose 6-phosphate. UDP-glucose + alpha-D-Glucose 6-phosphate <=> UDP + alpha,alpha'-Trehalose 6-phosphate (R02737, EC 2.4.1.15). Catalysed by trehalose 6-phosphate synthase/phosphatase: Tps1 (106749565).
alpha,alpha'-Trehalose 6-phosphate <=> alpha,alpha-Trehalose. alpha,alpha'-Trehalose 6-phosphate + H2O <=> alpha,alpha-Trehalose + Orthophosphate (R02778, EC 3.1.3.12). Catalysed by trehalose 6-phosphate synthase/phosphatase: Tps1.
UDP-glucuronate <=> D-Glucuronate. UDP-glucuronate + H2O <=> UDP + D-Glucuronate (R08615, EC 2.4.1.17). Catalysed by glucuronosyltransferase: Ugt301D1, 106744742, 106746262, 106747107, 106747115, 106747134, 106747891, 106748067, 106748128, 106748314, 106748351, 106748363, 106748388, 106748436, 106750092, 106751421, 106752130.
D-Glucuronolactone <=> D-Glucarate. D-Glucuronolactone + NAD+ + 2 H2O <=> D-Glucarate + NADH + H+ (R02957, EC 1.2.1.3). Catalysed by aldehyde dehydrogenase (NAD+): Aldh, 106750499, 106750500; aldehyde dehydrogenase family 7 member A1: Aldh7A1.
L-Arabitol <=> L-Arabinose. L-Arabitol + NAD+ <=> L-Arabinose + NADH + H+ (R01758, EC 1.1.1.21). Catalysed by aldehyde reductase: 106749786.
L-Arabitol <=> L-Arabinose. L-Arabitol + NADP+ <=> L-Arabinose + NADPH + H+ (R01759, EC 1.1.1.21). Catalysed by aldehyde reductase: 106749786.
(GlcNAc)3 (Man)3 (Asn)1 <=> (GlcNAc)3 (LFuc)1 (Man)3 (Asn)1. GDP-L-fucose + G00014 <=> GDP + G10770 (R09319, EC 2.4.1.68). Catalysed by glycoprotein 6-alpha-L-fucosyltransferase: FucT6.
(Gal)1 (GlcNAc)3 (LFuc)1 (Man)3 (Asn)1 <=> (Gal)1 (GlcNAc)2 (LFuc)1 (Man)3 (Asn)1. G13057 + H2O <=> N-Acetyl-D-glucosamine + G13058 (R09323, EC 3.2.1.52). Catalysed by hexosaminidase: 106741050.
(Gal)1 (GlcNAc)2 (LFuc)1 (Man)3 (Asn)1 <=> (Gal)1 (GlcNAc)2 (LFuc)2 (Man)3 (Asn)1. GDP-L-fucose + G13058 <=> GDP + G13059 (R09324, EC 2.4.1.-). Catalysed by alpha-1,3-fucosyltransferase: FucTC (106741075).
(GlcNAc)3 (LFuc)1 (Man)3 (Asn)1 <=> (GlcNAc)3 (LFuc)2 (Man)3. GDP-L-fucose + G10770 <=> GDP + G05477 (R11318, EC 2.4.1.214). Catalysed by glycoprotein 3-alpha-L-fucosyltransferase: FucTA (106741312).
(GlcNAc)3 (LFuc)2 (Man)3 <=> (GlcNAc)2 (LFuc)2 (Man)3 (Asn)1. G05477 + H2O <=> G10920 + N-Acetyl-D-glucosamine (R11317, EC 3.2.1.52). Catalysed by beta-hexosaminidase Fdl: fdl (106752206).
(GlcNAc)4 (Man)3 (Xyl)1 (Asn)1 <=> (GlcNAc)4 (LFuc)1 (Man)3 (Xyl)1 (Asn)1. GDP-L-fucose + G00179 <=> GDP + G13056 (R09318, EC 2.4.1.214). Catalysed by glycoprotein 3-alpha-L-fucosyltransferase: FucTA.
Indole-3-acetaldehyde <=> Indole-3-acetate. Indole-3-acetaldehyde + NAD+ + H2O <=> Indole-3-acetate + NADH + H+ (R02678, EC 1.2.1.3). Catalysed by aldehyde dehydrogenase (NAD+): Aldh, 106750499, 106750500; aldehyde dehydrogenase family 7 member A1: Aldh7A1.
Formylanthranilate <=> Anthranilate. Formylanthranilate + H2O <=> Formate + Anthranilate (R00988, EC 3.5.1.9). Catalysed by arylformamidase: KFase.
L-Kynurenine <=> 4-(2-Aminophenyl)-2,4-dioxobutanoate. L-Kynurenine + 2-Oxoglutarate <=> 4-(2-Aminophenyl)-2,4-dioxobutanoate + L-Glutamate (R01956, EC 2.6.1.7). Catalysed by kynurenine---oxoglutarate transaminase / cysteine-S-conjugate beta-lyase / glutamine---phenylpyruvate transaminase: Kyat; kynurenine/2-aminoadipate aminotransferase: 106741108, 106750486.
3-Hydroxyanthranilate <=> Cinnavalininate. 2 3-Hydroxyanthranilate + 4 Oxygen <=> Cinnavalininate + 2 Superoxide + 2 Hydrogen peroxide + 2 H+ (R02670, EC 1.11.1.6). Catalysed by catalase: Cat.
Nicotinate D-ribonucleotide <=> Nicotinate. Nicotinate D-ribonucleotide + Diphosphate + ADP + Orthophosphate <=> Nicotinate + 5-Phospho-alpha-D-ribose 1-diphosphate + ATP + H2O + H+ (R01724, EC 6.3.4.21). Catalysed by nicotinate phosphoribosyltransferase: Naprt (106744364).
Nicotinate D-ribonucleotide <=> Nicotinate D-ribonucleoside. Nicotinate D-ribonucleotide + H2O <=> Nicotinate D-ribonucleoside + Orthophosphate (R03346, EC 3.1.3.5). Catalysed by 5'-nucleotidase: Nt5b; 5'-nucleotidase: 106745917.
Nicotinate D-ribonucleoside <=> Nicotinate. Nicotinate D-ribonucleoside + Orthophosphate <=> Nicotinate + alpha-D-Ribose 1-phosphate + H+ (R02295, EC 2.4.2.1). Catalysed by purine-nucleoside phosphorylase: 106745069.
Nicotinate D-ribonucleotide <=> Nicotinate D-ribonucleoside. Nicotinate D-ribonucleotide + ADP <=> Nicotinate D-ribonucleoside + ATP (R03347, EC 2.7.1.173). Catalysed by nicotinamide/nicotinate riboside kinase: Nrk1 (106742613).
NAD+ <=> Nicotinamide. NAD+ + H2O <=> Nicotinamide + ADP-ribose (R00102, EC 3.2.2.6). Catalysed by NAD(+) hydrolase SARM1: Sarm (106747447).
NAD+ <=> NADP+. ATP + NAD+ <=> ADP + NADP+ (R00104, EC 2.7.1.23). Catalysed by NAD+ kinase: Nadk1b (106745926), Nadk2 (106751786).
NAD+ <=> Nicotinamide. NAD+ + Histone N6-acetyl-L-lysine + H2O <=> Nicotinamide + Histone-L-lysine + O-Acetyl-ADP-ribose + H+ (R10633, EC 2.3.1.286). Catalysed by NAD-dependent protein deacetylase sirtuin 1: Sirt1 (106741183); NAD-dependent protein deacetylase sirtuin 2: Sirt2 (106741707); NAD-dependent protein deacetylase/lipoamidase sirtuin 4: Sirt4 (106747148); NAD-dependent protein deacetylase sirtuin 5: 106743308; NAD-dependent protein deacetylase sirtuin 6: Sirt6 (106746422); NAD-dependent protein deacetylase sirtuin 7: Sirt7 (106743219).
NAD+ <=> Nicotinamide. NAD+ + Protein N6-acetyl-L-lysine + H2O <=> Nicotinamide + Protein lysine + O-Acetyl-ADP-ribose + H+ (R10634, EC 2.3.1.286). Catalysed by NAD-dependent protein deacetylase sirtuin 1: Sirt1; NAD-dependent protein deacetylase sirtuin 2: Sirt2; NAD-dependent protein deacetylase/lipoamidase sirtuin 4: Sirt4; NAD-dependent protein deacetylase sirtuin 5: 106743308; NAD-dependent protein deacetylase sirtuin 6: Sirt6; NAD-dependent protein deacetylase sirtuin 7: Sirt7.
dGDP <=> dGTP. dGTP + Pyruvate <=> dGDP + Phosphoenolpyruvate (R01858, EC 2.7.1.40). Catalysed by pyruvate kinase: 106741460.
dGDP <=> dGMP. ATP + dGMP <=> ADP + dGDP (R02090, EC 2.7.4.8). Catalysed by guanylate kinase: 106752373.
dCDP <=> dCMP. ATP + dCMP <=> ADP + dCDP (R01665, EC 2.7.4.14). Catalysed by UMP-CMP kinase: Dak1.
Links Enzyme N6-(lipoyl)lysine + 4-Methyl-2-oxopentanoate and [Dihydrolipoyllysine-residue (2-methylpropanoyl)transferase] S-(3-methylbutanoyl)dihydrolipoyllysine. 4-Methyl-2-oxopentanoate + Enzyme N6-(lipoyl)lysine <=> [Dihydrolipoyllysine-residue (2-methylpropanoyl)transferase] S-(3-methylbutanoyl)dihydrolipoyllysine + CO2 (R01702, EC 1.2.4.4). Catalysed by 2-oxoisovalerate dehydrogenase E1 component subunit alpha: BckdhA; 2-oxoisovalerate dehydrogenase E1 component subunit beta: BckdhB.
Ascorbate <=> Dehydroascorbate. Oxygen + 2 Ascorbate <=> 2 Dehydroascorbate + 2 H2O (R00068, EC 1.10.3.3). Catalysed by L-ascorbate oxidase: 106742289.
L-Arginine <=> N(omega)-Hydroxyarginine. L-Arginine + Oxygen + NADPH + H+ <=> N(omega)-Hydroxyarginine + NADP+ + H2O (R00558, EC 1.14.13.39). Catalysed by nitric-oxide synthase, brain: Nos (106744004).
N(omega)-Hydroxyarginine <=> Nitric oxide. NADPH + 2 N(omega)-Hydroxyarginine + 2 Oxygen + H+ <=> NADP+ + 2 Nitric oxide + 2 L-Citrulline + 2 H2O (R00111, EC 1.14.13.39). Catalysed by nitric-oxide synthase, brain: Nos.
4-Aminobutanoate <=> Homocarnosine. Homocarnosine + H2O <=> 4-Aminobutanoate + L-Histidine (R01992, EC 3.4.13.18). Catalysed by cytosolic nonspecific dipeptidase: Cndp2.
L-Citrulline <=> L-Arginine. 2 L-Arginine + 4 Oxygen + 3 NADPH + 3 H+ <=> 2 Nitric oxide + 2 L-Citrulline + 3 NADP+ + 4 H2O (R00557, EC 1.14.13.39). Catalysed by nitric-oxide synthase, brain: Nos.
Pyridoxal phosphate <=> Pyridoxamine phosphate. Pyridoxamine phosphate + H2O + Oxygen <=> Pyridoxal phosphate + Ammonia + Hydrogen peroxide (R00277, EC 1.4.3.5). Catalysed by pyridoxamine 5'-phosphate oxidase: 106741588, 106748472.
Pyridoxamine phosphate <=> Pyridoxamine. ATP + Pyridoxamine <=> ADP + Pyridoxamine phosphate (R02493, EC 2.7.1.35). Catalysed by pyridoxine kinase: Pdxk.
Pyridoxamine phosphate <=> Pyridoxamine. Pyridoxamine + Orthophosphate <=> Pyridoxamine phosphate + H2O (R02494, EC 3.1.3.74). Catalysed by pyridoxal phosphate phosphatase PHOSPHO2: 106745743.
D-Glucono-1,5-lactone <=> D-Glucose. D-Glucose + Quinone <=> D-Glucono-1,5-lactone + Hydroquinone (R00305, EC 1.1.5.9). Catalysed by glucose 1-dehydrogenase (FAD, quinone): 106740547, 106740548, 106745095, 106745096.
Androstenedione <=> 5alpha-Androstane-3,17-dione. 5alpha-Androstane-3,17-dione + NADP+ <=> Androstenedione + NADPH + H+ (R10242, EC 1.3.1.22). Catalysed by 3-oxo-5-alpha-steroid 4-dehydrogenase 3 / polyprenol reductase: 106742476.
Androsterone <=> Androsterone glucuronide. Androsterone + UDP-glucuronate <=> Androsterone glucuronide + UDP (R02478, EC 2.4.1.17). Catalysed by glucuronosyltransferase: Ugt301D1, 106744742, 106746262, 106747107, 106747115, 106747134, 106747891, 106748067, 106748128, 106748314, 106748351, 106748363, 106748388, 106748436, 106750092, 106751421, 106752130.
Estrone <=> Estradiol-17beta. Estradiol-17beta + NAD+ <=> Estrone + NADH + H+ (R02352, EC 1.1.1.62). Catalysed by 17beta-estradiol 17-dehydrogenase / very-long-chain 3-oxoacyl-CoA reductase: spidey (106748186), 106749854; 17beta-estradiol 17-dehydrogenase / 3alpha(17beta)-hydroxysteroid dehydrogenase (NAD+) / 3-oxoacyl-[acyl-carrier protein] reductase alpha subunit: 106748579.
Estriol <=> 16alpha-Hydroxyestrone. Estriol + NAD+ <=> 16alpha-Hydroxyestrone + NADH + H+ (R04681, EC 1.1.1.62). Catalysed by 17beta-estradiol 17-dehydrogenase / very-long-chain 3-oxoacyl-CoA reductase: spidey, 106749854; 17beta-estradiol 17-dehydrogenase / 3alpha(17beta)-hydroxysteroid dehydrogenase (NAD+) / 3-oxoacyl-[acyl-carrier protein] reductase alpha subunit: 106748579.
Estriol <=> 16alpha-Hydroxyestrone. Estriol + NADP+ <=> 16alpha-Hydroxyestrone + NADPH + H+ (R04682, EC 1.1.1.62). Catalysed by 17beta-estradiol 17-dehydrogenase / very-long-chain 3-oxoacyl-CoA reductase: spidey, 106749854; 17beta-estradiol 17-dehydrogenase / 3alpha(17beta)-hydroxysteroid dehydrogenase (NAD+) / 3-oxoacyl-[acyl-carrier protein] reductase alpha subunit: 106748579.
Estrone <=> Estradiol-17beta. Estradiol-17beta + NADP+ <=> Estrone + NADPH + H+ (R02353, EC 1.1.1.62). Catalysed by 17beta-estradiol 17-dehydrogenase / very-long-chain 3-oxoacyl-CoA reductase: spidey, 106749854; 17beta-estradiol 17-dehydrogenase / 3alpha(17beta)-hydroxysteroid dehydrogenase (NAD+) / 3-oxoacyl-[acyl-carrier protein] reductase alpha subunit: 106748579.
Thymidine <=> dTMP. ATP + Thymidine <=> ADP + dTMP (R01567, EC 2.7.1.145). Catalysed by deoxynucleoside kinase: 106741152, dnk.
Thymidine <=> dTMP. dTMP + H2O <=> Thymidine + Orthophosphate (R01569, EC 3.1.3.5, 3.1.3.89). Catalysed by 5'-nucleotidase: Nt5b; 5'-deoxynucleotidase: 106743071; 5'-nucleotidase: 106745917.
Biotin <=> Biotinyl-5'-AMP. ATP + Biotin <=> Diphosphate + Biotinyl-5'-AMP (R01074, EC 6.3.4.10, 6.3.4.11, 6.3.4.15, 6.3.4.9). Catalysed by biotin---protein ligase: Hcs (106752243).
Biotinyl-5'-AMP <=> Holo-[carboxylase]. Biotinyl-5'-AMP + Apo-[carboxylase] <=> AMP + Holo-[carboxylase] (R05145, EC 6.3.4.10, 6.3.4.11, 6.3.4.15, 6.3.4.9). Catalysed by biotin---protein ligase: Hcs.
HCO3- <=> CO2. HCO3- + H+ <=> CO2 + H2O (R10092, EC 4.2.1.1). Catalysed by carbonic anhydrase: 106741544, 106745760, CAH1 (106746491), 106746863, 106750208; carbonic anhydrase: CAHbeta (106748160).
Starch <=> Dextrin. Starch <=> Dextrin + Maltose (R02112, EC 3.2.1.1). Catalysed by alpha-amylase: 106748348.
Maltodextrin <=> Maltose. Maltodextrin + H2O <=> Maltose (R11262, EC 3.2.1.1). Catalysed by alpha-amylase: 106748348.
Maltose <=> D-Glucose. Maltose + H2O <=> 2 D-Glucose (R00028, EC 3.2.1.20). Catalysed by alpha-glucosidase: Hbg2, 106747872; lysosomal alpha-glucosidase: 106748183.
S-Adenosyl-L-homocysteine <=> S-Adenosyl-L-methionine. S-Adenosyl-L-methionine + Glycine <=> S-Adenosyl-L-homocysteine + Sarcosine (R00367, EC 2.1.1.20). Catalysed by glycine N-methyltransferase: Gnmt (106745158).
6-Pyruvoyltetrahydropterin <=> 6-Lactoyl-5,6,7,8-tetrahydropterin. 6-Lactoyl-5,6,7,8-tetrahydropterin + NADP+ <=> 6-Pyruvoyltetrahydropterin + NADPH + H+ (R04285, EC 1.1.1.184, 1.1.1.21). Catalysed by aldehyde reductase: 106749786; carbonyl reductase 1: 106748457.
6-Lactoyl-5,6,7,8-tetrahydropterin <=> Tetrahydrobiopterin. Tetrahydrobiopterin + NADP+ <=> 6-Lactoyl-5,6,7,8-tetrahydropterin + NADPH + H+ (R01813, EC 1.1.1.153). Catalysed by sepiapterin reductase: Sptr.
Tetrahydrobiopterin <=> Dihydrobiopterin. Dihydrobiopterin + NADH + H+ <=> Tetrahydrobiopterin + NAD+ (R01793, EC 1.5.1.34). Catalysed by dihydropteridine reductase: Dhpr (106752296).
7,8-Dihydrobiopterin <=> Sepiapterin. 7,8-Dihydrobiopterin + NADP+ <=> Sepiapterin + NADPH + H+ (R02975, EC 1.1.1.153, 1.1.1.184). Catalysed by sepiapterin reductase: Sptr; carbonyl reductase 1: 106748457.
Tetrahydrobiopterin <=> Dihydrobiopterin. Dihydrobiopterin + NADPH + H+ <=> Tetrahydrobiopterin + NADP+ (R01794, EC 1.5.1.34). Catalysed by dihydropteridine reductase: Dhpr.
Tetrahydrobiopterin <=> 4a-Hydroxytetrahydrobiopterin. L-Phenylalanine + Tetrahydrobiopterin + Oxygen <=> L-Tyrosine + 4a-Hydroxytetrahydrobiopterin (R07211, EC 1.14.16.1). Catalysed by phenylalanine-4-hydroxylase: Hn.
4a-Hydroxytetrahydrobiopterin <=> Dihydrobiopterin. 4a-Hydroxytetrahydrobiopterin <=> Dihydrobiopterin + H2O (R04734, EC 4.2.1.96). Catalysed by 4a-hydroxytetrahydrobiopterin dehydratase: Pcd (106746916).
Tetrahydrobiopterin <=> 4a-Hydroxytetrahydrobiopterin. L-Tyrosine + Tetrahydrobiopterin + Oxygen <=> 3,4-Dihydroxy-L-phenylalanine + 4a-Hydroxytetrahydrobiopterin (R07212, EC 1.14.16.2). Catalysed by tyrosine 3-monooxygenase: ple.
Tetrahydrobiopterin <=> 4a-Hydroxytetrahydrobiopterin. L-Tryptophan + Tetrahydrobiopterin + Oxygen <=> 5-Hydroxy-L-tryptophan + 4a-Hydroxytetrahydrobiopterin (R07213, EC 1.14.16.4). Catalysed by tryptophan 5-monooxygenase: Trhn.
Tetrahydrobiopterin <=> 6-(1'-Hydroxy-2'-oxopropyl)-tetrahydropterin. Tetrahydrobiopterin + NADP+ <=> 6-(1'-Hydroxy-2'-oxopropyl)-tetrahydropterin + NADPH + H+ (R11764, EC 1.1.1.21). Catalysed by aldehyde reductase: 106749786.
6-(1'-Hydroxy-2'-oxopropyl)-tetrahydropterin <=> 6-Pyruvoyltetrahydropterin. 6-(1'-Hydroxy-2'-oxopropyl)-tetrahydropterin + NADP+ <=> 6-Pyruvoyltetrahydropterin + NADPH + H+ (R11763, EC 1.1.1.153). Catalysed by sepiapterin reductase: Sptr.
Tetrahydrobiopterin <=> 7,8-Dihydrobiopterin. Tetrahydrobiopterin + NADP+ <=> 7,8-Dihydrobiopterin + NADPH + H+ (R11765, EC 1.5.1.3). Catalysed by dihydrofolate reductase: Dhfr.
N-Acetylneuraminate <=> N-Acetyl-D-mannosamine. N-Acetylneuraminate <=> N-Acetyl-D-mannosamine + Pyruvate (R01811, EC 4.1.3.3). Catalysed by N-acetylneuraminate lyase: 106741314.
Very-long-chain acyl-CoA <=> Very-long-chain trans-2,3-dehydroacyl-CoA. Very-long-chain acyl-CoA + NADP+ <=> Very-long-chain trans-2,3-dehydroacyl-CoA + NADPH + H+ (R10828, EC 1.3.1.93). Catalysed by very-long-chain enoyl-CoA reductase: Sc2 (106746495).
Sphinganine <=> Sphinganine 1-phosphate. ATP + Sphinganine <=> ADP + Sphinganine 1-phosphate (R02976, EC 2.7.1.91). Catalysed by sphingosine kinase: Sk2.
Sphinganine 1-phosphate <=> Ethanolamine phosphate. Sphinganine 1-phosphate <=> Ethanolamine phosphate + Hexadecanal (R02464, EC 4.1.2.27). Catalysed by sphinganine-1-phosphate aldolase: Sply.
Ethanolamine phosphate <=> Acetaldehyde. Ethanolamine phosphate + H2O <=> Acetaldehyde + Ammonia + Orthophosphate (R00748, EC 4.2.3.2). Catalysed by ethanolamine-phosphate phospho-lyase: 106741190.
Sphinganine <=> Dihydroceramide. Dihydroceramide + H2O <=> Fatty acid + Sphinganine (R06518, EC 3.5.1.23). Catalysed by neutral ceramidase: CDase.
Sphinganine <=> Sphinganine 1-phosphate. Sphinganine 1-phosphate + H2O <=> Sphinganine + Orthophosphate (R06520, EC 3.1.3.4). Catalysed by phospholipid phosphatase: wun, 106750616; sphingosine-1-phosphate phosphatase 1: 106743098.
Phytosphingosine <=> Phytoceramide. Phytoceramide + H2O <=> Fatty acid + Phytosphingosine (R06528, EC 3.5.1.23). Catalysed by neutral ceramidase: CDase.
N-Acylsphingosine <=> Ceramide 1-phosphate. ATP + N-Acylsphingosine <=> ADP + Ceramide 1-phosphate (R01495, EC 2.7.1.138). Catalysed by ceramide kinase: Cerk (106746607).
